Pathway: Purine metabolism - Psychromonas sp. GE-S-Ul-11
KEGG pathway psys00230
Organism: Psychromonas sp. GE-S-Ul-11 (Prokaryotes > Bacteria > other Gammaproteobacteria > Psychromonas)
Derived from the reference map by orthology, which does not show that the pathway is active here.
Only part of this genome's gene assignments is listed here.
Class: Metabolism > Nucleotide metabolism

Reactions
- 5'-Phosphoribosyl-N-formylglycinamide => 2-(Formamido)-N1-(5'-phosphoribosyl)acetamidine. ATP + 5'-Phosphoribosyl-N-formylglycinamide + L-Glutamine + H2O <=> ADP + Orthophosphate + 2-(Formamido)-N1-(5'-phosphoribosyl)acetamidine + L-Glutamate (R04463, EC 6.3.5.3). Catalysed by phosphoribosylformylglycinamidine synthase: purL (ACJ3XG_11015).
- 2-(Formamido)-N1-(5'-phosphoribosyl)acetamidine => Aminoimidazole ribotide. ATP + 2-(Formamido)-N1-(5'-phosphoribosyl)acetamidine <=> ADP + Orthophosphate + Aminoimidazole ribotide (R04208, EC 6.3.3.1). Catalysed by phosphoribosylformylglycinamidine cyclo-ligase: purM (ACJ3XG_01230).
- 1-(5'-Phosphoribosyl)-5-amino-4-imidazolecarboxamide => 1-(5'-Phosphoribosyl)-5-formamido-4-imidazolecarboxamide. 10-Formyltetrahydrofolate + 1-(5'-Phosphoribosyl)-5-amino-4-imidazolecarboxamide <=> Tetrahydrofolate + 1-(5'-Phosphoribosyl)-5-formamido-4-imidazolecarboxamide (R04560, EC 2.1.2.3). Catalysed by phosphoribosylaminoimidazolecarboxamide formyltransferase / IMP cyclohydrolase: purH (ACJ3XG_09735).
- 1-(5'-Phosphoribosyl)-5-formamido-4-imidazolecarboxamide <=> IMP. IMP + H2O <=> 1-(5'-Phosphoribosyl)-5-formamido-4-imidazolecarboxamide (R01127, EC 3.5.4.10). Catalysed by phosphoribosylaminoimidazolecarboxamide formyltransferase / IMP cyclohydrolase: purH.
- Xanthosine 5'-phosphate => GMP. ATP + Xanthosine 5'-phosphate + Ammonia <=> AMP + Diphosphate + GMP (R01230, EC 6.3.5.2). Catalysed by GMP synthase (glutamine-hydrolysing): guaA (ACJ3XG_04500).
- Xanthosine 5'-phosphate => GMP. ATP + Xanthosine 5'-phosphate + L-Glutamine + H2O <=> AMP + Diphosphate + GMP + L-Glutamate (R01231, EC 6.3.5.2). Catalysed by GMP synthase (glutamine-hydrolysing): guaA.
- Urea => HCO3- + Ammonia. Urea + 2 H2O <=> HCO3- + 2 Ammonia (R13420, EC 3.5.1.5). Catalysed by urease subunit alpha: ureC (ACJ3XG_09605); urease subunit gamma: ureA (ACJ3XG_09595).
- ADP => dADP. dADP + Thioredoxin disulfide + H2O <=> Thioredoxin + ADP (R02017, EC 1.17.4.1). Catalysed by ribonucleoside-diphosphate reductase alpha chain: nrdA (ACJ3XG_12860).
- ATP => AMP. ATP + H2O <=> AMP + Diphosphate (R00087, EC 3.6.1.9). Catalysed by nucleoside triphosphate diphosphatase: mazG (ACJ3XG_03235).
- GDP => dGDP. dGDP + Thioredoxin disulfide + H2O <=> GDP + Thioredoxin (R02019, EC 1.17.4.1). Catalysed by ribonucleoside-diphosphate reductase alpha chain: nrdA.
- GTP => GMP. GTP + H2O <=> GMP + Diphosphate (R00426, EC 3.6.1.9). Catalysed by nucleoside triphosphate diphosphatase: mazG.
- ITP => IMP. ITP + H2O <=> IMP + Diphosphate (R00720, EC 3.6.1.66, 3.6.1.8). Catalysed by nucleoside triphosphate diphosphatase: mazG.
- alpha-D-Ribose 1-phosphate <=> D-Ribose 5-phosphate (R01057, EC 5.4.2.2). Catalysed by phosphoglucomutase: pgm (ACJ3XG_02805).
- Sulfate => Adenylyl sulfate. ATP + Sulfate <=> Diphosphate + Adenylyl sulfate (R00529, EC 2.7.7.4). Catalysed by sulfate adenylyltransferase subunit 2: cysD (ACJ3XG_15075).

Modules complete in this genome
- De novo purine biosynthesis, PRPP + glutamine => IMP (M00048)
